Riboflavin metabolism in an organism or community that the file does not name
Subsystem of SRR9220302.asm1 (Gibbons-Lab/2021_microbiome_course_data), a genome-scale metabolic model of an organism or community that the file does not name. It holds 3 reactions and 2 genes.
The model file names no subsystems; reactions are grouped by the subsystem or pathway that their identifiers have in BiGG, VMH, KEGG or MetaCyc, so a group may be only a fragment of its pathway.

1. Acid phosphatase (FMN), EC 3.1.3.102, 3.1.3.2
   FMN C17H19N4O9P + H2O => Phosphate + Riboflavin C17H20N4O6  (cytosol)
   Genes: k141_36_11

2. GTP cyclohydrolase II
   GTP + 3 H2O => 2 5 Diamino 6 hydroxy 4 5 phosphoribosylamino pyrimidine + Formate + 2 H+ + Diphosphate  (cytosol)

3. Diaminohydroxyphosphoribosylaminopyrimidine deaminase
   2 5 Diamino 6 hydroxy 4 5 phosphoribosylamino pyrimidine + H2O + H+ => 5-Amino-6-(5'-phosphoribosylamino)uracil + Ammonium  (cytosol)
   Genes: k141_49_6